Pentose and glucuronate interconversions in Acinetobacter baylyi ADP1
Subsystem of Acinetobacter_sp._ADP1_SEED_model (yw595/SEED), a genome-scale metabolic model of Acinetobacter baylyi ADP1. It holds 3 reactions and 5 genes.
The model file names no subsystems; reactions are grouped by the subsystem or pathway that their identifiers have in BiGG, VMH, KEGG or MetaCyc, so a group may be only a fragment of its pathway.

1. 2,5-dioxopentanoate:NADP+ 5-oxidoreductase, EC 1.2.1.26
   H2O + NADP + 2,5-Dioxopentanoate <=> NADPH + 2-Oxoglutarate + 2 H+  (cytosol)
   Genes: peg.103

2. UTP:alpha-D-glucose-1-phosphate uridylyltransferase, EC 2.7.7.9
   UTP + Glucose-1-phosphate => PPi + UDP-glucose  (cytosol)
   Genes: peg.14

3. UDPglucose:NAD+ oxidoreductase, EC 1.1.1.22
   H2O + 2 NAD + UDP-glucose <=> 2 NADH + 3 H+ + UDPglucuronate  (cytosol)
   Genes: (peg.15) or (peg.3) or (peg.1257)

Genes: peg.103, peg.14, peg.15, peg.3, peg.1257